Protein assembly in Homo sapiens
Subsystem of humanGEM (SysBioChalmers/EnzymeConstrained_humanModels), a genome-scale metabolic model of Homo sapiens. It holds 26 reactions and 2 genes.

1. HMR_5151
   1827 ATP + 13 glycyl-tRNA(gly) + 2436 H2O + 63 L-alanyl-tRNA(ala) + 27 L-arginyl-tRNA(arg) + 17 L-asparaginyl-tRNA(asn) + 36 L-aspartyl-tRNA(asp) + 35 L-cysteinyl-tRNA(cys) + 20 L-glutaminyl-tRNA(gln) + 62 L-glutamyl-tRNA(glu) + 16 L-histidyl-tRNA(his) + 9 L-isoleucyl-tRNA(ile) + 64 L-leucyl-tRNA(leu) + 60 L-lysyl-tRNA(lys) + 7 L-methionyl-tRNA(met) + 35 L-phenylalanyl-tRNA(phe) + 24 L-prolyl-tRNA(pro) + 28 L-seryl-tRNA(ser) + 29 L-threonyl-tRNA(thr) + 2 L-tryptophanyl-tRNA(trp) + 19 L-tyrosyl-tRNA(tyr) + 43 L-valyl-tRNA(val) → 1827 ADP + albumin + 1827 Pi + 63 tRNA(ala) + 27 tRNA(arg) + 17 tRNA(asn) + 36 tRNA(asp) + 35 tRNA(cys) + 20 tRNA(gln) + 62 tRNA(glu) + 13 tRNA(gly) + 16 tRNA(his) + 9 tRNA(ile) + 64 tRNA(leu) + 60 tRNA(lys) + 7 tRNA(met) + 35 tRNA(phe) + 24 tRNA(pro) + 28 tRNA(ser) + 29 tRNA(thr) + 2 tRNA(trp) + 19 tRNA(tyr) + 43 tRNA(val)  (cytosol)
   Genes: ALB

2. HMR_5152
   1269 ATP + 16 glycyl-tRNA(gly) + 1692 H2O + 34 L-alanyl-tRNA(ala) + 16 L-arginyl-tRNA(arg) + 19 L-asparaginyl-tRNA(asn) + 25 L-aspartyl-tRNA(asp) + 3 L-cysteinyl-tRNA(cys) + 17 L-glutaminyl-tRNA(gln) + 29 L-glutamyl-tRNA(glu) + 9 L-histidyl-tRNA(his) + 20 L-isoleucyl-tRNA(ile) + 59 L-leucyl-tRNA(leu) + 26 L-lysyl-tRNA(lys) + 14 L-methionyl-tRNA(met) + 25 L-phenylalanyl-tRNA(phe) + 16 L-prolyl-tRNA(pro) + 30 L-seryl-tRNA(ser) + 29 L-threonyl-tRNA(thr) + 3 L-tryptophanyl-tRNA(trp) + 9 L-tyrosyl-tRNA(tyr) + 24 L-valyl-tRNA(val) → 1269 ADP + antichymotrypsin + 1269 Pi + 34 tRNA(ala) + 16 tRNA(arg) + 19 tRNA(asn) + 25 tRNA(asp) + 3 tRNA(cys) + 17 tRNA(gln) + 29 tRNA(glu) + 16 tRNA(gly) + 9 tRNA(his) + 20 tRNA(ile) + 59 tRNA(leu) + 26 tRNA(lys) + 14 tRNA(met) + 25 tRNA(phe) + 16 tRNA(pro) + 30 tRNA(ser) + 29 tRNA(thr) + 3 tRNA(trp) + 9 tRNA(tyr) + 24 tRNA(val)  (cytosol)

3. HMR_5153
   1254 ATP + 24 glycyl-tRNA(gly) + 1672 H2O + 26 L-alanyl-tRNA(ala) + 7 L-arginyl-tRNA(arg) + 19 L-asparaginyl-tRNA(asn) + 24 L-aspartyl-tRNA(asp) + 3 L-cysteinyl-tRNA(cys) + 18 L-glutaminyl-tRNA(gln) + 32 L-glutamyl-tRNA(glu) + 13 L-histidyl-tRNA(his) + 20 L-isoleucyl-tRNA(ile) + 51 L-leucyl-tRNA(leu) + 34 L-lysyl-tRNA(lys) + 10 L-methionyl-tRNA(met) + 27 L-phenylalanyl-tRNA(phe) + 19 L-prolyl-tRNA(pro) + 25 L-seryl-tRNA(ser) + 30 L-threonyl-tRNA(thr) + 3 L-tryptophanyl-tRNA(trp) + 6 L-tyrosyl-tRNA(tyr) + 27 L-valyl-tRNA(val) → 1254 ADP + antitrypsin + 1254 Pi + 26 tRNA(ala) + 7 tRNA(arg) + 19 tRNA(asn) + 24 tRNA(asp) + 3 tRNA(cys) + 18 tRNA(gln) + 32 tRNA(glu) + 24 tRNA(gly) + 13 tRNA(his) + 20 tRNA(ile) + 51 tRNA(leu) + 34 tRNA(lys) + 10 tRNA(met) + 27 tRNA(phe) + 19 tRNA(pro) + 25 tRNA(ser) + 30 tRNA(thr) + 3 tRNA(trp) + 6 tRNA(tyr) + 27 tRNA(val)  (cytosol)

4. HMR_5154
   13683 ATP + 207 glycyl-tRNA(gly) + 18244 H2O + 275 L-alanyl-tRNA(ala) + 150 L-arginyl-tRNA(arg) + 247 L-asparaginyl-tRNA(asn) + 233 L-aspartyl-tRNA(asp) + 25 L-cysteinyl-tRNA(cys) + 230 L-glutaminyl-tRNA(gln) + 298 L-glutamyl-tRNA(glu) + 115 L-histidyl-tRNA(his) + 285 L-isoleucyl-tRNA(ile) + 533 L-leucyl-tRNA(leu) + 357 L-lysyl-tRNA(lys) + 79 L-methionyl-tRNA(met) + 224 L-phenylalanyl-tRNA(phe) + 171 L-prolyl-tRNA(pro) + 392 L-seryl-tRNA(ser) + 300 L-threonyl-tRNA(thr) + 37 L-tryptophanyl-tRNA(trp) + 151 L-tyrosyl-tRNA(tyr) + 252 L-valyl-tRNA(val) → 13683 ADP + apoB100 + 13683 Pi + 275 tRNA(ala) + 150 tRNA(arg) + 247 tRNA(asn) + 233 tRNA(asp) + 25 tRNA(cys) + 230 tRNA(gln) + 298 tRNA(glu) + 207 tRNA(gly) + 115 tRNA(his) + 285 tRNA(ile) + 533 tRNA(leu) + 357 tRNA(lys) + 79 tRNA(met) + 224 tRNA(phe) + 171 tRNA(pro) + 392 tRNA(ser) + 300 tRNA(thr) + 37 tRNA(trp) + 151 tRNA(tyr) + 252 tRNA(val)  (cytosol)

5. HMR_5155
   372 ATP + 6 glycyl-tRNA(gly) + 496 H2O + 11 L-alanyl-tRNA(ala) + 9 L-arginyl-tRNA(arg) + L-asparaginyl-tRNA(asn) + 8 L-aspartyl-tRNA(asp) + 2 L-cysteinyl-tRNA(cys) + 7 L-glutaminyl-tRNA(gln) + 5 L-glutamyl-tRNA(glu) + L-histidyl-tRNA(his) + 4 L-isoleucyl-tRNA(ile) + 20 L-leucyl-tRNA(leu) + 4 L-lysyl-tRNA(lys) + 5 L-methionyl-tRNA(met) + 3 L-phenylalanyl-tRNA(phe) + 9 L-prolyl-tRNA(pro) + 8 L-seryl-tRNA(ser) + 6 L-threonyl-tRNA(thr) + 4 L-tyrosyl-tRNA(tyr) + 11 L-valyl-tRNA(val) → 372 ADP + apo-[ACP] + 372 Pi + 11 tRNA(ala) + 9 tRNA(arg) + tRNA(asn) + 8 tRNA(asp) + 2 tRNA(cys) + 7 tRNA(gln) + 5 tRNA(glu) + 6 tRNA(gly) + tRNA(his) + 4 tRNA(ile) + 20 tRNA(leu) + 4 tRNA(lys) + 5 tRNA(met) + 3 tRNA(phe) + 9 tRNA(pro) + 8 tRNA(ser) + 6 tRNA(thr) + 4 tRNA(tyr) + 11 tRNA(val)  (cytosol)

6. HMR_5156
   261 ATP + 3 glycyl-tRNA(gly) + 348 H2O + 3 L-alanyl-tRNA(ala) + L-arginyl-tRNA(arg) + L-asparaginyl-tRNA(asn) + 13 L-aspartyl-tRNA(asp) + L-cysteinyl-tRNA(cys) + 3 L-glutaminyl-tRNA(gln) + 9 L-glutamyl-tRNA(glu) + L-histidyl-tRNA(his) + 8 L-isoleucyl-tRNA(ile) + 10 L-leucyl-tRNA(leu) + 7 L-lysyl-tRNA(lys) + 5 L-methionyl-tRNA(met) + 3 L-phenylalanyl-tRNA(phe) + 5 L-prolyl-tRNA(pro) + 3 L-seryl-tRNA(ser) + L-threonyl-tRNA(thr) + 4 L-tyrosyl-tRNA(tyr) + 6 L-valyl-tRNA(val) → 261 ADP + mitoApo-[ACP] + 261 Pi + 3 tRNA(ala) + tRNA(arg) + tRNA(asn) + 13 tRNA(asp) + tRNA(cys) + 3 tRNA(gln) + 9 tRNA(glu) + 3 tRNA(gly) + tRNA(his) + 8 tRNA(ile) + 10 tRNA(leu) + 7 tRNA(lys) + 5 tRNA(met) + 3 tRNA(phe) + 5 tRNA(pro) + 3 tRNA(ser) + tRNA(thr) + 4 tRNA(tyr) + 6 tRNA(val)  (cytosol)

7. HMR_5157
   249 ATP + 3 glycyl-tRNA(gly) + 332 H2O + 5 L-alanyl-tRNA(ala) + 4 L-arginyl-tRNA(arg) + L-asparaginyl-tRNA(asn) + 4 L-aspartyl-tRNA(asp) + 3 L-glutaminyl-tRNA(gln) + 8 L-glutamyl-tRNA(glu) + 4 L-isoleucyl-tRNA(ile) + 12 L-leucyl-tRNA(leu) + 9 L-lysyl-tRNA(lys) + 2 L-methionyl-tRNA(met) + 4 L-phenylalanyl-tRNA(phe) + 4 L-prolyl-tRNA(pro) + 9 L-seryl-tRNA(ser) + 3 L-threonyl-tRNA(thr) + L-tryptophanyl-tRNA(trp) + 7 L-valyl-tRNA(val) → 249 ADP + apoC1 + 249 Pi + 5 tRNA(ala) + 4 tRNA(arg) + tRNA(asn) + 4 tRNA(asp) + 3 tRNA(gln) + 8 tRNA(glu) + 3 tRNA(gly) + 4 tRNA(ile) + 12 tRNA(leu) + 9 tRNA(lys) + 2 tRNA(met) + 4 tRNA(phe) + 4 tRNA(pro) + 9 tRNA(ser) + 3 tRNA(thr) + tRNA(trp) + 7 tRNA(val)  (cytosol)

8. HMR_5158
   303 ATP + 5 glycyl-tRNA(gly) + 404 H2O + 7 L-alanyl-tRNA(ala) + 2 L-arginyl-tRNA(arg) + L-asparaginyl-tRNA(asn) + 4 L-aspartyl-tRNA(asp) + 8 L-glutaminyl-tRNA(gln) + 8 L-glutamyl-tRNA(glu) + L-isoleucyl-tRNA(ile) + 15 L-leucyl-tRNA(leu) + 6 L-lysyl-tRNA(lys) + 3 L-methionyl-tRNA(met) + 4 L-phenylalanyl-tRNA(phe) + 5 L-prolyl-tRNA(pro) + 9 L-seryl-tRNA(ser) + 10 L-threonyl-tRNA(thr) + L-tryptophanyl-tRNA(trp) + 5 L-tyrosyl-tRNA(tyr) + 7 L-valyl-tRNA(val) → 303 ADP + apoC2 + 303 Pi + 7 tRNA(ala) + 2 tRNA(arg) + tRNA(asn) + 4 tRNA(asp) + 8 tRNA(gln) + 8 tRNA(glu) + 5 tRNA(gly) + tRNA(ile) + 15 tRNA(leu) + 6 tRNA(lys) + 3 tRNA(met) + 4 tRNA(phe) + 5 tRNA(pro) + 9 tRNA(ser) + 10 tRNA(thr) + tRNA(trp) + 5 tRNA(tyr) + 7 tRNA(val)  (cytosol)

9. HMR_5159
   297 ATP + 3 glycyl-tRNA(gly) + 396 H2O + 15 L-alanyl-tRNA(ala) + 4 L-arginyl-tRNA(arg) + 7 L-aspartyl-tRNA(asp) + 6 L-glutaminyl-tRNA(gln) + 5 L-glutamyl-tRNA(glu) + L-histidyl-tRNA(his) + 11 L-leucyl-tRNA(leu) + 6 L-lysyl-tRNA(lys) + 3 L-methionyl-tRNA(met) + 4 L-phenylalanyl-tRNA(phe) + 3 L-prolyl-tRNA(pro) + 12 L-seryl-tRNA(ser) + 5 L-threonyl-tRNA(thr) + 3 L-tryptophanyl-tRNA(trp) + 2 L-tyrosyl-tRNA(tyr) + 9 L-valyl-tRNA(val) → 297 ADP + apoC3 + 297 Pi + 15 tRNA(ala) + 4 tRNA(arg) + 7 tRNA(asp) + 6 tRNA(gln) + 5 tRNA(glu) + 3 tRNA(gly) + tRNA(his) + 11 tRNA(leu) + 6 tRNA(lys) + 3 tRNA(met) + 4 tRNA(phe) + 3 tRNA(pro) + 12 tRNA(ser) + 5 tRNA(thr) + 3 tRNA(trp) + 2 tRNA(tyr) + 9 tRNA(val)  (cytosol)

10. HMR_5160
   8022 ATP + 262 glycyl-tRNA(gly) + 10696 H2O + 134 L-alanyl-tRNA(ala) + 134 L-arginyl-tRNA(arg) + 138 L-asparaginyl-tRNA(asn) + 176 L-aspartyl-tRNA(asp) + 48 L-cysteinyl-tRNA(cys) + 110 L-glutaminyl-tRNA(gln) + 186 L-glutamyl-tRNA(glu) + 62 L-histidyl-tRNA(his) + 104 L-isoleucyl-tRNA(ile) + 166 L-leucyl-tRNA(leu) + 154 L-lysyl-tRNA(lys) + 48 L-methionyl-tRNA(met) + 98 L-phenylalanyl-tRNA(phe) + 114 L-prolyl-tRNA(pro) + 278 L-seryl-tRNA(ser) + 182 L-threonyl-tRNA(thr) + 60 L-tryptophanyl-tRNA(trp) + 98 L-tyrosyl-tRNA(tyr) + 122 L-valyl-tRNA(val) → 8022 ADP + fibrinogen + 8022 Pi + 134 tRNA(ala) + 134 tRNA(arg) + 138 tRNA(asn) + 176 tRNA(asp) + 48 tRNA(cys) + 110 tRNA(gln) + 186 tRNA(glu) + 262 tRNA(gly) + 62 tRNA(his) + 104 tRNA(ile) + 166 tRNA(leu) + 154 tRNA(lys) + 48 tRNA(met) + 98 tRNA(phe) + 114 tRNA(pro) + 278 tRNA(ser) + 182 tRNA(thr) + 60 tRNA(trp) + 98 tRNA(tyr) + 122 tRNA(val)  (cytosol)

11. HMR_5161
   1218 ATP + 31 glycyl-tRNA(gly) + 1624 H2O + 30 L-alanyl-tRNA(ala) + 9 L-arginyl-tRNA(arg) + 21 L-asparaginyl-tRNA(asn) + 25 L-aspartyl-tRNA(asp) + 12 L-cysteinyl-tRNA(cys) + 17 L-glutaminyl-tRNA(gln) + 25 L-glutamyl-tRNA(glu) + 13 L-histidyl-tRNA(his) + 18 L-isoleucyl-tRNA(ile) + 31 L-leucyl-tRNA(leu) + 35 L-lysyl-tRNA(lys) + 5 L-methionyl-tRNA(met) + 8 L-phenylalanyl-tRNA(phe) + 21 L-prolyl-tRNA(pro) + 18 L-seryl-tRNA(ser) + 22 L-threonyl-tRNA(thr) + 8 L-tryptophanyl-tRNA(trp) + 21 L-tyrosyl-tRNA(tyr) + 36 L-valyl-tRNA(val) → 1218 ADP + haptoglobin + 1218 Pi + 30 tRNA(ala) + 9 tRNA(arg) + 21 tRNA(asn) + 25 tRNA(asp) + 12 tRNA(cys) + 17 tRNA(gln) + 25 tRNA(glu) + 31 tRNA(gly) + 13 tRNA(his) + 18 tRNA(ile) + 31 tRNA(leu) + 35 tRNA(lys) + 5 tRNA(met) + 8 tRNA(phe) + 21 tRNA(pro) + 18 tRNA(ser) + 22 tRNA(thr) + 8 tRNA(trp) + 21 tRNA(tyr) + 36 tRNA(val)  (cytosol)

12. HMR_5162
   2430 ATP + 62 glycyl-tRNA(gly) + 3240 H2O + 37 L-alanyl-tRNA(ala) + 42 L-arginyl-tRNA(arg) + 40 L-asparaginyl-tRNA(asn) + 36 L-aspartyl-tRNA(asp) + 48 L-cysteinyl-tRNA(cys) + 31 L-glutaminyl-tRNA(gln) + 56 L-glutamyl-tRNA(glu) + 24 L-histidyl-tRNA(his) + 22 L-isoleucyl-tRNA(ile) + 48 L-leucyl-tRNA(leu) + 49 L-lysyl-tRNA(lys) + 11 L-methionyl-tRNA(met) + 21 L-phenylalanyl-tRNA(phe) + 69 L-prolyl-tRNA(pro) + 56 L-seryl-tRNA(ser) + 61 L-threonyl-tRNA(thr) + 19 L-tryptophanyl-tRNA(trp) + 30 L-tyrosyl-tRNA(tyr) + 48 L-valyl-tRNA(val) → 2430 ADP + 2430 Pi + plasminogen + 37 tRNA(ala) + 42 tRNA(arg) + 40 tRNA(asn) + 36 tRNA(asp) + 48 tRNA(cys) + 31 tRNA(gln) + 56 tRNA(glu) + 62 tRNA(gly) + 24 tRNA(his) + 22 tRNA(ile) + 48 tRNA(leu) + 49 tRNA(lys) + 11 tRNA(met) + 21 tRNA(phe) + 69 tRNA(pro) + 56 tRNA(ser) + 61 tRNA(thr) + 19 tRNA(trp) + 30 tRNA(tyr) + 48 tRNA(val)  (cytosol)

13. HMR_5163
   1866 ATP + 49 glycyl-tRNA(gly) + 2488 H2O + 42 L-alanyl-tRNA(ala) + 44 L-arginyl-tRNA(arg) + 25 L-asparaginyl-tRNA(asn) + 35 L-aspartyl-tRNA(asp) + 26 L-cysteinyl-tRNA(cys) + 26 L-glutaminyl-tRNA(gln) + 51 L-glutamyl-tRNA(glu) + 13 L-histidyl-tRNA(his) + 22 L-isoleucyl-tRNA(ile) + 51 L-leucyl-tRNA(leu) + 29 L-lysyl-tRNA(lys) + 9 L-methionyl-tRNA(met) + 21 L-phenylalanyl-tRNA(phe) + 33 L-prolyl-tRNA(pro) + 38 L-seryl-tRNA(ser) + 36 L-threonyl-tRNA(thr) + 14 L-tryptophanyl-tRNA(trp) + 21 L-tyrosyl-tRNA(tyr) + 37 L-valyl-tRNA(val) → 1866 ADP + 1866 Pi + prothrombin + 42 tRNA(ala) + 44 tRNA(arg) + 25 tRNA(asn) + 35 tRNA(asp) + 26 tRNA(cys) + 26 tRNA(gln) + 51 tRNA(glu) + 49 tRNA(gly) + 13 tRNA(his) + 22 tRNA(ile) + 51 tRNA(leu) + 29 tRNA(lys) + 9 tRNA(met) + 21 tRNA(phe) + 33 tRNA(pro) + 38 tRNA(ser) + 36 tRNA(thr) + 14 tRNA(trp) + 21 tRNA(tyr) + 37 tRNA(val)  (cytosol)

14. HMR_5164
   2094 ATP + 52 glycyl-tRNA(gly) + 2792 H2O + 61 L-alanyl-tRNA(ala) + 27 L-arginyl-tRNA(arg) + 34 L-asparaginyl-tRNA(asn) + 45 L-aspartyl-tRNA(asp) + 40 L-cysteinyl-tRNA(cys) + 17 L-glutaminyl-tRNA(gln) + 42 L-glutamyl-tRNA(glu) + 19 L-histidyl-tRNA(his) + 15 L-isoleucyl-tRNA(ile) + 65 L-leucyl-tRNA(leu) + 58 L-lysyl-tRNA(lys) + 10 L-methionyl-tRNA(met) + 28 L-phenylalanyl-tRNA(phe) + 32 L-prolyl-tRNA(pro) + 41 L-seryl-tRNA(ser) + 30 L-threonyl-tRNA(thr) + 8 L-tryptophanyl-tRNA(trp) + 26 L-tyrosyl-tRNA(tyr) + 48 L-valyl-tRNA(val) → m00186c + 2094 ADP + 2094 Pi + 61 tRNA(ala) + 27 tRNA(arg) + 34 tRNA(asn) + 45 tRNA(asp) + 40 tRNA(cys) + 17 tRNA(gln) + 42 tRNA(glu) + 52 tRNA(gly) + 19 tRNA(his) + 15 tRNA(ile) + 65 tRNA(leu) + 58 tRNA(lys) + 10 tRNA(met) + 28 tRNA(phe) + 32 tRNA(pro) + 41 tRNA(ser) + 30 tRNA(thr) + 8 tRNA(trp) + 26 tRNA(tyr) + 48 tRNA(val)  (cytosol)

15. HMR_5165
   951 ATP + 18 glycyl-tRNA(gly) + 1268 H2O + 39 L-alanyl-tRNA(ala) + 34 L-arginyl-tRNA(arg) + L-asparaginyl-tRNA(asn) + 11 L-aspartyl-tRNA(asp) + 2 L-cysteinyl-tRNA(cys) + 32 L-glutaminyl-tRNA(gln) + 40 L-glutamyl-tRNA(glu) + 2 L-histidyl-tRNA(his) + 2 L-isoleucyl-tRNA(ile) + 41 L-leucyl-tRNA(leu) + 13 L-lysyl-tRNA(lys) + 8 L-methionyl-tRNA(met) + 4 L-phenylalanyl-tRNA(phe) + 8 L-prolyl-tRNA(pro) + 14 L-seryl-tRNA(ser) + 12 L-threonyl-tRNA(thr) + 8 L-tryptophanyl-tRNA(trp) + 4 L-tyrosyl-tRNA(tyr) + 24 L-valyl-tRNA(val) → 951 ADP + apoE + 951 Pi + 39 tRNA(ala) + 34 tRNA(arg) + tRNA(asn) + 11 tRNA(asp) + 2 tRNA(cys) + 32 tRNA(gln) + 40 tRNA(glu) + 18 tRNA(gly) + 2 tRNA(his) + 2 tRNA(ile) + 41 tRNA(leu) + 13 tRNA(lys) + 8 tRNA(met) + 4 tRNA(phe) + 8 tRNA(pro) + 14 tRNA(ser) + 12 tRNA(thr) + 8 tRNA(trp) + 4 tRNA(tyr) + 24 tRNA(val)  (cytosol)

16. HMR_5166, EC 3.4.24.19
   801 ATP + 11 glycyl-tRNA(gly) + 1068 H2O + 23 L-alanyl-tRNA(ala) + 17 L-arginyl-tRNA(arg) + 5 L-asparaginyl-tRNA(asn) + 16 L-aspartyl-tRNA(asp) + 19 L-glutaminyl-tRNA(gln) + 30 L-glutamyl-tRNA(glu) + 6 L-histidyl-tRNA(his) + 41 L-leucyl-tRNA(leu) + 22 L-lysyl-tRNA(lys) + 4 L-methionyl-tRNA(met) + 8 L-phenylalanyl-tRNA(phe) + 10 L-prolyl-tRNA(pro) + 16 L-seryl-tRNA(ser) + 12 L-threonyl-tRNA(thr) + 5 L-tryptophanyl-tRNA(trp) + 7 L-tyrosyl-tRNA(tyr) + 15 L-valyl-tRNA(val) → 801 ADP + apoA1 + 801 Pi + 23 tRNA(ala) + 17 tRNA(arg) + 5 tRNA(asn) + 16 tRNA(asp) + 19 tRNA(gln) + 30 tRNA(glu) + 11 tRNA(gly) + 6 tRNA(his) + 41 tRNA(leu) + 22 tRNA(lys) + 4 tRNA(met) + 8 tRNA(phe) + 10 tRNA(pro) + 16 tRNA(ser) + 12 tRNA(thr) + 5 tRNA(trp) + 7 tRNA(tyr) + 15 tRNA(val)  (cytosol)
   Genes: BMP1

17. HMR_5167
   315 ATP + 5 glycyl-tRNA(gly) + 420 H2O + 8 L-alanyl-tRNA(ala) + 3 L-asparaginyl-tRNA(asn) + 7 L-aspartyl-tRNA(asp) + 5 L-cysteinyl-tRNA(cys) + 5 L-glutaminyl-tRNA(gln) + 10 L-glutamyl-tRNA(glu) + L-histidyl-tRNA(his) + 4 L-isoleucyl-tRNA(ile) + 6 L-leucyl-tRNA(leu) + 12 L-lysyl-tRNA(lys) + 3 L-methionyl-tRNA(met) + 9 L-phenylalanyl-tRNA(phe) + 3 L-prolyl-tRNA(pro) + 7 L-seryl-tRNA(ser) + 4 L-threonyl-tRNA(thr) + L-tryptophanyl-tRNA(trp) + L-tyrosyl-tRNA(tyr) + 11 L-valyl-tRNA(val) → 315 ADP + 315 Pi + thioredoxin + 8 tRNA(ala) + 3 tRNA(asn) + 7 tRNA(asp) + 5 tRNA(cys) + 5 tRNA(gln) + 10 tRNA(glu) + 5 tRNA(gly) + tRNA(his) + 4 tRNA(ile) + 6 tRNA(leu) + 12 tRNA(lys) + 3 tRNA(met) + 9 tRNA(phe) + 3 tRNA(pro) + 7 tRNA(ser) + 4 tRNA(thr) + tRNA(trp) + tRNA(tyr) + 11 tRNA(val)  (cytosol)
   Evidence: PMID 14702039, 15164053, 16097034, 1874447, 1998498, 2176490, 2785919, 3170595

18. HMR_5168
   498 ATP + 10 glycyl-tRNA(gly) + 664 H2O + 11 L-alanyl-tRNA(ala) + 9 L-arginyl-tRNA(arg) + 4 L-asparaginyl-tRNA(asn) + 12 L-aspartyl-tRNA(asp) + 3 L-cysteinyl-tRNA(cys) + 10 L-glutaminyl-tRNA(gln) + 6 L-glutamyl-tRNA(glu) + 3 L-histidyl-tRNA(his) + 9 L-isoleucyl-tRNA(ile) + 15 L-leucyl-tRNA(leu) + 11 L-lysyl-tRNA(lys) + 4 L-methionyl-tRNA(met) + 6 L-phenylalanyl-tRNA(phe) + 12 L-prolyl-tRNA(pro) + 8 L-seryl-tRNA(ser) + 12 L-threonyl-tRNA(thr) + 2 L-tryptophanyl-tRNA(trp) + 2 L-tyrosyl-tRNA(tyr) + 17 L-valyl-tRNA(val) → 498 ADP + mitothioredoxin + 498 Pi + 11 tRNA(ala) + 9 tRNA(arg) + 4 tRNA(asn) + 12 tRNA(asp) + 3 tRNA(cys) + 10 tRNA(gln) + 6 tRNA(glu) + 10 tRNA(gly) + 3 tRNA(his) + 9 tRNA(ile) + 15 tRNA(leu) + 11 tRNA(lys) + 4 tRNA(met) + 6 tRNA(phe) + 12 tRNA(pro) + 8 tRNA(ser) + 12 tRNA(thr) + 2 tRNA(trp) + 2 tRNA(tyr) + 17 tRNA(val)  (cytosol)
   Evidence: PMID 10591208, 12032145, 12080052, 15461802, 15489334, 16195549

19. HMR_5169
   855 ATP + 21 glycyl-tRNA(gly) + 1140 H2O + 21 L-alanyl-tRNA(ala) + 20 L-arginyl-tRNA(arg) + 11 L-asparaginyl-tRNA(asn) + 10 L-aspartyl-tRNA(asp) + 5 L-cysteinyl-tRNA(cys) + 17 L-glutaminyl-tRNA(gln) + 22 L-glutamyl-tRNA(glu) + 6 L-histidyl-tRNA(his) + 10 L-isoleucyl-tRNA(ile) + 31 L-leucyl-tRNA(leu) + 19 L-lysyl-tRNA(lys) + 12 L-methionyl-tRNA(met) + 6 L-phenylalanyl-tRNA(phe) + 12 L-prolyl-tRNA(pro) + 20 L-seryl-tRNA(ser) + 12 L-threonyl-tRNA(thr) + 5 L-tryptophanyl-tRNA(trp) + 4 L-tyrosyl-tRNA(tyr) + 21 L-valyl-tRNA(val) → 855 ADP + 855 Pi + STAR + 21 tRNA(ala) + 20 tRNA(arg) + 11 tRNA(asn) + 10 tRNA(asp) + 5 tRNA(cys) + 17 tRNA(gln) + 22 tRNA(glu) + 21 tRNA(gly) + 6 tRNA(his) + 10 tRNA(ile) + 31 tRNA(leu) + 19 tRNA(lys) + 12 tRNA(met) + 6 tRNA(phe) + 12 tRNA(pro) + 20 tRNA(ser) + 12 tRNA(thr) + 5 tRNA(trp) + 4 tRNA(tyr) + 21 tRNA(val)  (cytosol)

20. HMR_5170
   579 ATP + 13 glycyl-tRNA(gly) + 772 H2O + 10 L-alanyl-tRNA(ala) + 4 L-arginyl-tRNA(arg) + 3 L-asparaginyl-tRNA(asn) + 9 L-aspartyl-tRNA(asp) + 8 L-cysteinyl-tRNA(cys) + 4 L-glutaminyl-tRNA(gln) + 11 L-glutamyl-tRNA(glu) + 3 L-histidyl-tRNA(his) + 12 L-isoleucyl-tRNA(ile) + 28 L-leucyl-tRNA(leu) + 11 L-lysyl-tRNA(lys) + 4 L-methionyl-tRNA(met) + 5 L-phenylalanyl-tRNA(phe) + 19 L-prolyl-tRNA(pro) + 20 L-seryl-tRNA(ser) + 10 L-threonyl-tRNA(thr) + 3 L-tryptophanyl-tRNA(trp) + 4 L-tyrosyl-tRNA(tyr) + 12 L-valyl-tRNA(val) → 579 ADP + GM2A + 579 Pi + 10 tRNA(ala) + 4 tRNA(arg) + 3 tRNA(asn) + 9 tRNA(asp) + 8 tRNA(cys) + 4 tRNA(gln) + 11 tRNA(glu) + 13 tRNA(gly) + 3 tRNA(his) + 12 tRNA(ile) + 28 tRNA(leu) + 11 tRNA(lys) + 4 tRNA(met) + 5 tRNA(phe) + 19 tRNA(pro) + 20 tRNA(ser) + 10 tRNA(thr) + 3 tRNA(trp) + 4 tRNA(tyr) + 12 tRNA(val)  (cytosol)

21. HMR_5171
   975 ATP + 28 glycyl-tRNA(gly) + 1300 H2O + 38 L-alanyl-tRNA(ala) + 23 L-arginyl-tRNA(arg) + 5 L-asparaginyl-tRNA(asn) + 14 L-aspartyl-tRNA(asp) + 6 L-cysteinyl-tRNA(cys) + 7 L-glutaminyl-tRNA(gln) + 15 L-glutamyl-tRNA(glu) + 10 L-histidyl-tRNA(his) + 6 L-isoleucyl-tRNA(ile) + 37 L-leucyl-tRNA(leu) + 14 L-lysyl-tRNA(lys) + 14 L-methionyl-tRNA(met) + 10 L-phenylalanyl-tRNA(phe) + 26 L-prolyl-tRNA(pro) + 25 L-seryl-tRNA(ser) + 10 L-threonyl-tRNA(thr) + 3 L-tryptophanyl-tRNA(trp) + 14 L-tyrosyl-tRNA(tyr) + 20 L-valyl-tRNA(val) → 975 ADP + apocytochrome-C + 975 Pi + 38 tRNA(ala) + 23 tRNA(arg) + 5 tRNA(asn) + 14 tRNA(asp) + 6 tRNA(cys) + 7 tRNA(gln) + 15 tRNA(glu) + 28 tRNA(gly) + 10 tRNA(his) + 6 tRNA(ile) + 37 tRNA(leu) + 14 tRNA(lys) + 14 tRNA(met) + 10 tRNA(phe) + 26 tRNA(pro) + 25 tRNA(ser) + 10 tRNA(thr) + 3 tRNA(trp) + 14 tRNA(tyr) + 20 tRNA(val)  (cytosol)

22. HMR_5172
   1050 ATP + 18 glycyl-tRNA(gly) + 1400 H2O + 22 L-alanyl-tRNA(ala) + 12 L-arginyl-tRNA(arg) + 12 L-asparaginyl-tRNA(asn) + 26 L-aspartyl-tRNA(asp) + 6 L-cysteinyl-tRNA(cys) + 14 L-glutaminyl-tRNA(gln) + 15 L-glutamyl-tRNA(glu) + 9 L-histidyl-tRNA(his) + 12 L-isoleucyl-tRNA(ile) + 39 L-leucyl-tRNA(leu) + 18 L-lysyl-tRNA(lys) + 8 L-methionyl-tRNA(met) + 20 L-phenylalanyl-tRNA(phe) + 15 L-prolyl-tRNA(pro) + 31 L-seryl-tRNA(ser) + 25 L-threonyl-tRNA(thr) + 7 L-tryptophanyl-tRNA(trp) + 13 L-tyrosyl-tRNA(tyr) + 28 L-valyl-tRNA(val) → 1050 ADP + glycogenin + 1050 Pi + 22 tRNA(ala) + 12 tRNA(arg) + 12 tRNA(asn) + 26 tRNA(asp) + 6 tRNA(cys) + 14 tRNA(gln) + 15 tRNA(glu) + 18 tRNA(gly) + 9 tRNA(his) + 12 tRNA(ile) + 39 tRNA(leu) + 18 tRNA(lys) + 8 tRNA(met) + 20 tRNA(phe) + 15 tRNA(pro) + 31 tRNA(ser) + 25 tRNA(thr) + 7 tRNA(trp) + 13 tRNA(tyr) + 28 tRNA(val)  (cytosol)
   Evidence: PMID 10395894, 10721716, 15489334, 8602861, 8661012

23. HMR_5173
   1404 ATP + 28 glycyl-tRNA(gly) + 1872 H2O + 31 L-alanyl-tRNA(ala) + 19 L-arginyl-tRNA(arg) + 19 L-asparaginyl-tRNA(asn) + 27 L-aspartyl-tRNA(asp) + 19 L-cysteinyl-tRNA(cys) + 16 L-glutaminyl-tRNA(gln) + 34 L-glutamyl-tRNA(glu) + 13 L-histidyl-tRNA(his) + 29 L-isoleucyl-tRNA(ile) + 47 L-leucyl-tRNA(leu) + 33 L-lysyl-tRNA(lys) + 15 L-methionyl-tRNA(met) + 22 L-phenylalanyl-tRNA(phe) + 20 L-prolyl-tRNA(pro) + 37 L-seryl-tRNA(ser) + 18 L-threonyl-tRNA(thr) + 14 L-tyrosyl-tRNA(tyr) + 27 L-valyl-tRNA(val) → 1404 ADP + 1404 Pi + PPARA + 31 tRNA(ala) + 19 tRNA(arg) + 19 tRNA(asn) + 27 tRNA(asp) + 19 tRNA(cys) + 16 tRNA(gln) + 34 tRNA(glu) + 28 tRNA(gly) + 13 tRNA(his) + 29 tRNA(ile) + 47 tRNA(leu) + 33 tRNA(lys) + 15 tRNA(met) + 22 tRNA(phe) + 20 tRNA(pro) + 37 tRNA(ser) + 18 tRNA(thr) + 14 tRNA(tyr) + 27 tRNA(val)  (cytosol)

24. HMR_5174
   1425 ATP + 32 glycyl-tRNA(gly) + 1900 H2O + 34 L-alanyl-tRNA(ala) + 22 L-arginyl-tRNA(arg) + 20 L-asparaginyl-tRNA(asn) + 22 L-aspartyl-tRNA(asp) + 10 L-cysteinyl-tRNA(cys) + 13 L-glutaminyl-tRNA(gln) + 31 L-glutamyl-tRNA(glu) + 16 L-histidyl-tRNA(his) + 25 L-isoleucyl-tRNA(ile) + 38 L-leucyl-tRNA(leu) + 35 L-lysyl-tRNA(lys) + 7 L-methionyl-tRNA(met) + 21 L-phenylalanyl-tRNA(phe) + 20 L-prolyl-tRNA(pro) + 43 L-seryl-tRNA(ser) + 25 L-threonyl-tRNA(thr) + 9 L-tryptophanyl-tRNA(trp) + 17 L-tyrosyl-tRNA(tyr) + 35 L-valyl-tRNA(val) → 1425 ADP + LPL + 1425 Pi + 34 tRNA(ala) + 22 tRNA(arg) + 20 tRNA(asn) + 22 tRNA(asp) + 10 tRNA(cys) + 13 tRNA(gln) + 31 tRNA(glu) + 32 tRNA(gly) + 16 tRNA(his) + 25 tRNA(ile) + 38 tRNA(leu) + 35 tRNA(lys) + 7 tRNA(met) + 21 tRNA(phe) + 20 tRNA(pro) + 43 tRNA(ser) + 25 tRNA(thr) + 17 tRNA(tyr) + 35 tRNA(val) + 9 tryptophan  (cytosol)

25. PROTEIN BS
   0.6 alanine + 0.377 arginine + 0.2881 asparagine + 0.359 aspartate + 0.145 cysteine + 0.386 glutamate + 0.322 glutamine + 0.538 glycine + 0.143 histidine + 0.324 isoleucine + 0.564 leucine + 0.57 lysine + 0.138 methionine + 0.219 phenylalanine + 0.313 proline + 0.43 serine + 0.386 threonine + 0.044 tryptophan + 0.182 tyrosine + 0.416 valine → [protein]  (cytosol)

26. DM_PROTEIN
   [protein] [cytosol] → [protein] [boundary] Closed in the default model.